AGORA2 Cutibacterium acnes HL036PA1: Aminosugar metabolism
Organism: Cutibacterium acnes HL036PA1
17 reactions and 24 genes.

1. Hexosaminidase (AHEXASE3), EC 3.2.1.52
   N,N-diacetylchitobiose + H2O <-> 2 N-acetyl-D-glucosamine  (cytosol)
   Genes: WP_002534389.1 or HMPREF9604_RS10375 or HMPREF9604_RS06115 or HMPREF9604_RS11160

2. CDPglucose 4,6-hydro-lyase (CDPGHL), EC 4.2.1.45
   CDPglucose -> CDP-4-dehydro-6-deoxy-D-glucose + H2O  (cytosol)
   Genes: WP_002516243.1 or HMPREF9604_RS06120

3. UDPglucosamine 4-epimerase (G4E)
   UDP-glucosamine <-> UDP-galactosamine  (cytosol)
   Genes: HMPREF9604_RS07755

4. UDP-N-Acetylglucosamine Diphosphorylase (UAGDP), EC 2.7.7.23
   N-Acetyl-D-glucosamine 1-phosphate + H+ + UTP -> Diphosphate + UDP-N-acetyl-alpha-D-glucosamine(2-)  (cytosol)
   Genes: 765106.3.1705_5_4.peg or 765106.3.250_5_4.peg

5. UDP-N-acetylglucosamine 2-epimerase (UAG2E), EC 5.1.3.14
   UDP-N-acetyl-alpha-D-glucosamine(2-) <-> UDP-N-acetyl-D-mannosamine  (cytosol)
   Genes: HMPREF9604_RS08165

6. beta-1,4-N-acetylmannosaminyltransferase (UACMAMAT), EC 2.4.1.187
   UDP-N-acetyl-D-mannosamine + Undecaprenyl diphospho N-acetyl-glucosamine <-> N-Acetyl-beta-D-mannosaminyl-1,4-N-acetyl-D- glucosaminyldiphosphoundecaprenol + H+ + UDP  (cytosol)

7. UDP-N-acetyl-D-glucosamine 2-epimerase (Hydrolysis) (UAG2EMA), EC 3.2.1.183, 5.1.3.14, 5.1.3.7
   H2O + UDP-N-acetyl-alpha-D-glucosamine(2-) <-> N-acetyl-D-mannosamine + H+ + UDP  (cytosol)
   Genes: HMPREF9604_RS08165

8. N-acetylneuraminate synthase (ACNAMS), EC 2.5.1.56, 4.1.3.19
   N-acetyl-D-mannosamine + H2O + Phosphoenolpyruvate -> N-acetylneuraminate + phosphate  (cytosol)
   Genes: WP_002516822.1

9. N-Acetyl-D-Mannosamine Kinase (AMANK), EC 2.7.1.60
   N-acetyl-D-mannosamine + ATP -> N-acetyl-D-mannosamine 6-phosphate(2-) + ADP + H+  (cytosol)
   Genes: HMPREF9604_RS07840

10. N-Acetylneuraminate 9-Phosphate Pyruvate-Lyase (Pyruvate-Phosphorylating) (ACNAM9PL), EC 2.5.1.57
   N-acetyl-D-mannosamine 6-phosphate(2-) + H2O + Phosphoenolpyruvate -> N-Acetylneuraminate 9-phosphate + phosphate  (cytosol)
   Genes: WP_002516822.1

11. N-acetylmannosamine 6-phosphate epimerase (AMANAPEr), EC 5.1.3.9
   N-acetyl-D-mannosamine 6-phosphate(2-) <-> N-acetyl-D-glucosamine 6-phosphate(2-)  (cytosol)
   Genes: HMPREF9604_RS08875 or WP_002516270.1 or HMPREF9604_RS05695 or WP_002517172.1

12. N-Acetylglucosamine-6-Phosphate Deacetylase (AGDC), EC 3.5.1.25
   N-acetyl-D-glucosamine 6-phosphate(2-) + H2O -> Acetate + D-Glucosamine 6-phosphate  (cytosol)
   Genes: HMPREF9604_RS09735 or WP_002534399.1

13. Glucosamine-6-Phosphate Deaminase (G6PDA), EC 3.5.99.6
   D-Glucosamine 6-phosphate + H2O -> D-Fructose 6-phosphate + Ammonium  (cytosol)
   Genes: HMPREF9604_RS09695 or WP_002513215.1

14. Glutamine-Fructose-6-Phosphate Transaminase (GF6PTA), EC 2.6.1.16
   D-Fructose 6-phosphate + L-glutamine -> D-Glucosamine 6-phosphate + L-glutamate  (cytosol)
   Genes: 765106.3.2301.peg

15. N-Acetyl-D-mannosamine 6-phosphate hydrolase (AMAPH)
   N-acetyl-D-mannosamine + phosphate <-> N-acetyl-D-mannosamine 6-phosphate(2-) + H2O  (cytosol)
   Genes: WP_032497236.1

16. UDP-N-Acetylglucosamine 4-Epimerase (UAG4E), EC 5.1.3.7
   UDP-N-acetyl-alpha-D-glucosamine(2-) <-> UDP-N-acetyl-D-galactosamine(2-)  (cytosol)
   Genes: HMPREF9604_RS07755

17. UDP-N-acetylglucosamine 1-carboxyvinyltransferase (EC 2.5.1.7) (UAGCVT_r)
   Phosphoenolpyruvate + UDP-N-acetyl-alpha-D-glucosamine(2-) <-> phosphate + UDP-N-acetyl-3-O-(1-carboxyvinyl)-D-glucosamine  (cytosol)
   Genes: WP_002516796.1 or HMPREF9604_RS01725